One subsystem of Model Exported from COBRA Toolbox (emilpaulitz/PCM), a genome-scale metabolic model of Arabidopsis thaliana: 6 reactions and 20 genes.

1. Chorismate pyruvate-lyase (amino-accepting), EC 4.1.3.27
   Glutamine + Chorismate → Pyruvate + Glutamate + H+, proton + Anthranilate  (chloroplast)
   Genes: (AT1G24807 [At1g24807] and ASA2 [At2g29690] and AT3G55870 [At3g55870] and (lcl_CM022218.1_prot_KAF7027217.1_627 or lcl_CM022219.1_prot_KAF7034512.1_442)) or (lcl_CM022214.1_prot_KAF7002221.1_4199 and ASA2 [At2g29690] and AT3G55870 [At3g55870] and (lcl_CM022218.1_prot_KAF7027217.1_627 or lcl_CM022219.1_prot_KAF7034512.1_442)) or (ASB1 [At1g25220] and ASA2 [At2g29690] and AT3G55870 [At3g55870] and (lcl_CM022218.1_prot_KAF7027217.1_627 or lcl_CM022219.1_prot_KAF7034512.1_442)) or (AT1G24807 [At1g24807] and ASA2 [At2g29690] and ASA1 [At5g05730] and (lcl_CM022218.1_prot_KAF7027217.1_627 or lcl_CM022219.1_prot_KAF7034512.1_442)) or (lcl_CM022214.1_prot_KAF7002221.1_4199 and ASA2 [At2g29690] and ASA1 [At5g05730] and (lcl_CM022218.1_prot_KAF7027217.1_627 or lcl_CM022219.1_prot_KAF7034512.1_442)) or (ASB1 [At1g25220] and ASA2 [At2g29690] and ASA1 [At5g05730] and (lcl_CM022218.1_prot_KAF7027217.1_627 or lcl_CM022219.1_prot_KAF7034512.1_442))
   Note: GPR curated from Uniprot stating that this enzyme is aheterotetramer, and a phylogenetic tree from an MSA of allgenes from KEGG associated to this reaction to find out whichof the genes not manually curated in Uniprot is an isoform ofwhich manually curated subunit.

2. (1S,2R)-1-C-(indol-3-yl)glycerol 3-phosphate D-glyceraldehyde-3-phosphate-lyase, EC 4.2.1.20, 4.1.2.8
   Indoleglycerol phosphate ⇌ 2 H+, proton + Glyceraldehyde 3-phosphate + Indole  (chloroplast)
   Genes: (TSA1 [At3g54640] and (lcl_CM022229.1_prot_KAF7096140.1_3816 or lcl_CM022230.1_prot_KAF7101929.1_2745 or lcl_CM022231.1_prot_KAF7109211.1_3816)) or (TSA1 [At3g54640] and (lcl_CM022229.1_prot_KAF7096140.1_3816 or lcl_CM022230.1_prot_KAF7101929.1_2745 or lcl_CM022231.1_prot_KAF7109211.1_3816))

3. N-(5-Phospho-beta-D-ribosyl)anthranilate ketol-isomerase, EC 5.3.1.24
   3 H+, proton + N-(5-Phospho-D-ribosyl)anthranilate → 1-(2-Carboxyphenylamino)-1-deoxy-D-ribulose 5-phosphate  (chloroplast)
   Genes: CFC21_098486

4. 1-(2-Carboxyphenylamino)-1-deoxy-D-ribulose-5-phosphate carboxy-lyase(cyclizing), EC 4.1.1.48
   1-(2-Carboxyphenylamino)-1-deoxy-D-ribulose 5-phosphate → H2O, water + CO2, carbon dioxide + Indoleglycerol phosphate  (chloroplast)
   Genes: CFC21_024090 or CFC21_030404 or CFC21_065457 or CFC21_071200 or CFC21_111505

5. L-serine hydro-lyase (adding indole; L-tryptophan-forming), EC 4.2.1.20
   Serine + Indole → H2O, water + L-Tryptophan  (chloroplast)
   Genes: (TSA1 [At3g54640] and (lcl_CM022229.1_prot_KAF7096140.1_3816 or lcl_CM022230.1_prot_KAF7101929.1_2745 or lcl_CM022231.1_prot_KAF7109211.1_3816)) or (TSA1 [At3g54640] and (lcl_CM022229.1_prot_KAF7096140.1_3816 or lcl_CM022230.1_prot_KAF7101929.1_2745 or lcl_CM022231.1_prot_KAF7109211.1_3816))

6. N-(5-Phospho-D-ribosyl)anthranilate:pyrophosphate phosphoribosyl-transferase, EC 2.4.2.18
   Diphosphate, Pyrophosphate + N-(5-Phospho-D-ribosyl)anthranilate ⇌ Anthranilate + 5-Phosphoribosyl 1-pyrophosphate  (chloroplast)
   Genes: CFC21_068745 or CFC21_107633

Genes: TSA1, lcl_CM022229.1_prot_KAF7096140.1_3816, lcl_CM022230.1_prot_KAF7101929.1_2745, lcl_CM022231.1_prot_KAF7109211.1_3816, AT1G24807, ASA2, AT3G55870, lcl_CM022218.1_prot_KAF7027217.1_627, lcl_CM022219.1_prot_KAF7034512.1_442, lcl_CM022214.1_prot_KAF7002221.1_4199, ASB1, ASA1, CFC21_068745, CFC21_107633, CFC21_024090, CFC21_030404, CFC21_065457, CFC21_071200, CFC21_111505, CFC21_098486

Subsystem: MetaCyc:L-tryptophan biosynthesis